One subsystem of Path2Models BMID000000142132, a genome-scale metabolic model of Escherichia coli O78:H11 (strain H10407 / ETEC): 2 reactions and 2 genes.
The model assigns no subsystems; reactions are grouped by the KEGG pathway of their KEGG reaction, so a group may be only a fragment of its pathway. Arrows are two-way because the pipeline did not curate directions.

- H(+) + NADH(2-) + retinal ⇌ all-trans-retinol + NAD(+) in the intracellular. retinol:NAD+ oxidoreductase (EC 1.1.1.1, 1.1.1.105), encoded by ETEC_0412 or ETEC_1548.
- H(+) + retinal + NADPH ⇌ all-trans-retinol + NADP(+) in the intracellular. retinol: NADP+ oxidoreductase (EC 1.1.1.-, 1.1.1.105, 1.1.1.300), encoded by ETEC_0412 or ETEC_1548.

Subsystem: Retinol metabolism